One subsystem of 374_genome (pavan-kumar-s/community_modelling), a genome-scale metabolic model of an organism or community that the file does not name: 20 reactions and 6 genes.

1. L-Cystine L-Cysteine-lyase (deaminating), EC 4.4.1.13, 4.4.1.6, 4.4.1.8
   H2O + L-Cystine <=> NH3 + Pyruvate + Thiocysteine  (cytosol)
   Genes: NODE_1_537906_536845 or NODE_2_208212_206974 or NODE_2_359248_357947 or NODE_3_63596_62379

2. Selenomethionine methanethiol-lyase (deaminating), EC 4.4.1.11
   H2O + Selenomethionine <=> NH3 + 2-Oxobutyrate + Methaneselenol  (cytosol)
   Genes: NODE_2_359248_357947 or NODE_2_208191_206938

3. Selenocystathionine Lysteine-lyase (deaminating), EC 4.4.1.1, 4.2.1.15
   H2O + Selenocystathionine <=> NH3 + 2-Oxobutyrate + Selenocysteine  (cytosol)
   Genes: NODE_2_359248_357947 or NODE_2_208140_206932

4. O-Acetylhomoserine succinate-lyase (adding cysteine), EC 2.5.1.48
   Selenocysteine + O-Acetylhomoserine <=> H+ + Acetate + Selenocystathionine  (cytosol)
   Genes: NODE_2_359248_357947

5. O-Acetyl-L-homoserine succinate-lyase (adding cysteine), EC 2.5.1.48
   O-Acetyl-L-homoserine + L-Cysteine <=> H+ + Acetate + Cystathionine  (cytosol)
   Genes: NODE_2_359248_357947

6. L-cystathionine cysteine-lyase (deaminating; 2-oxobutanoate-forming), EC 4.4.1.1, 4.2.1.15
   H2O + Cystathionine => NH3 + 2-Oxobutyrate + L-Cysteine  (cytosol)
   Genes: NODE_2_359248_357947 or NODE_2_208140_206932

7. L-Cysteine hydrogen-sulfide-lyase (deaminating; pyruvate-forming), EC 4.4.1.13, 4.4.1.6, 4.4.1.8
   H2O + L-Cysteine => H+ + NH3 + Pyruvate + H2S  (cytosol)
   Genes: NODE_1_537906_536845 or NODE_2_208212_206974 or NODE_2_359248_357947 or NODE_3_63596_62379

8. O4-succinyl-L-homoserine:hydrogen sulfide S-(3-amino-3-carboxypropyl)transferase, EC 2.5.1.48
   H2S + O-Succinyl-L-homoserine <=> Homocysteine + Succinate  (cytosol)
   Genes: NODE_2_359248_357947

9. O-Succinyl-L-homoserine succinate-lyase (adding cysteine), EC 2.5.1.48
   H+ + Cystathionine + Succinate <=> L-Cysteine + O-Succinyl-L-homoserine  (cytosol)
   Genes: NODE_2_359248_357947

10. O-Succinyl-L-homoserine succinate-lyase (adding cysteine), EC 2.5.1.48
   L-Cysteine + O-Succinyl-L-homoserine <=> H+ + Succinate + (2R)-2-azaniumyl-4-{[(2R)-2-azaniumyl-2-carboxylatoethyl]sulfanyl}butanoate  (cytosol)
   Genes: NODE_2_359248_357947

11. O4-succinyl-L-homoserine:L-selenocysteine Se-(3-amino-3-carboxypropyl)transferase, EC 2.5.1.48
   Selenocysteine + O-Succinylhomoserine <=> H+ + Succinate + Selenocystathionine  (cytosol)
   Genes: NODE_2_359248_357947

12. Selenocystathionine L-homocysteine-lyase (deaminating), EC 4.4.1.13, 4.4.1.6, 4.4.1.8
   H2O + Selenocystathionine => NH3 + Pyruvate + Selenohomocysteine  (cytosol)
   Genes: NODE_1_537906_536845 or NODE_2_208212_206974 or NODE_2_359248_357947 or NODE_3_63596_62379

13. O-phosphorylhomoserine:selenocysteine Se-(3-amino-3-carboxypropyl)transferase, EC 2.5.1.48
   Selenocysteine + O-Phosphorylhomoserine <=> H+ + Phosphate + Selenocystathionine  (cytosol)
   Genes: NODE_2_359248_357947

14. L-cystathionine L-homocysteine-lyase (deaminating; pyruvate-forming), EC 4.4.1.13, 4.4.1.6, 4.4.1.8
   H2O + (2R)-2-azaniumyl-4-{[(2R)-2-azaniumyl-2-carboxylatoethyl]sulfanyl}butanoate => NH3 + Pyruvate + Homocysteine  (cytosol)
   Genes: NODE_1_537906_536845 or NODE_2_208212_206974 or NODE_2_359248_357947 or NODE_3_63596_62379

15. O-succinylhomoserine lyase (methanethiol), EC 2.5.1.48
   MTTL + O-Succinyl-L-homoserine => H+ + L-Methionine + Succinate  (cytosol)
   Genes: NODE_2_359248_357947

16. Cystathionine L-homocysteine-lyase (deaminating), EC 4.4.1.13, 4.4.1.6, 4.4.1.8
   H2O + Cystathionine => NH3 + Pyruvate + Homocysteine  (cytosol)
   Genes: NODE_1_537906_536845 or NODE_2_208212_206974 or NODE_2_359248_357947 or NODE_3_63596_62379

17. O-phosphorylhomoserine:selenocysteine Se-(3-amino-3-carboxypropyl)transferase, EC 2.5.1.48
   O-Phospho-L-homoserine + Selenocysteine => Phosphate + Selenocystathionine  (cytosol)
   Genes: NODE_2_359248_357947

18. S-Alkyl-L-cysteine alkylthiol-lyase (deaminating), EC 4.4.1.13, 4.4.1.6, 4.4.1.8
   H2O + H+ + S-Alkyl-L-cysteine => NH3 + Pyruvate + Alkyl thiol  (cytosol)
   Genes: NODE_1_537906_536845 or NODE_2_208212_206974 or NODE_2_359248_357947 or NODE_3_63596_62379

19. RS-CH2-CH(NH3+)COO- thiol-lyase (deaminating), EC 4.4.1.13, 4.4.1.6, 4.4.1.8
   H2O + H+ + S-Aryl-L-cysteine => NH3 + Pyruvate + RSH  (cytosol)
   Genes: NODE_1_537906_536845 or NODE_2_208212_206974 or NODE_2_359248_357947 or NODE_3_63596_62379

20. 2-Aminobut-2-enoate aminohydrolase (spontaneous), EC 4.4.1.2
   H2O + 2-Aminobut-2-enoate => NH3 + 2-Oxobutyrate  (cytosol)
   Genes: NODE_2_359248_357947 or NODE_2_208191_206938

Genes: NODE_1_537906_536845, NODE_2_208212_206974, NODE_2_359248_357947, NODE_3_63596_62379, NODE_2_208140_206932, NODE_2_208191_206938

Subsystem: homocysteine and cysteine interconversion